Ether lipid metabolism in Shewanella piezotolerans (strain WP3 / JCM 13877)
Subsystem of Path2Models BMID000000140839, a genome-scale metabolic model of Shewanella piezotolerans (strain WP3 / JCM 13877). It holds 4 reactions and 1 gene.
The model assigns no subsystems; reactions are grouped by the KEGG pathway of their KEGG reaction, so a group may be only a fragment of its pathway. Arrows are two-way because the pipeline did not curate directions.

1. Plasmanylcholine 2-acylhydrolase (MNXR47457_i), EC 3.1.1.4
   1-alkyl-sn-glycero-3-phosphocholine + fatty acid anion ⇌ 2-acyl-1-alkyl-sn-glycero-3-phosphocholine + H2O  (intracellular)
   Genes: swp_4060
   KEGG R07387

2. Acyl-CoA:1-alkyl-sn-glycero-3-phosphocholine O-acyltransferase (MNXR7814_i), EC 2.3.1.23, 2.3.1.63
   1-alkyl-sn-glycero-3-phosphocholine + acyl-CoA ⇌ CoA + 2-acyl-1-alkyl-sn-glycero-3-phosphocholine  (intracellular)
   Genes: swp_4060
   KEGG R03438

3. Plasmenylethanolamine 2-acylhydrolase (MNXR36416_i), EC 3.1.1.4
   1-(alk-1-enyl)-sn-glycero-3-phosphoethanolamine + fatty acid anion ⇌ 1-(alk-1-enyl)-2-acyl-sn-glycero-3-phosphoethanolamine + H2O  (intracellular)
   Genes: swp_4060
   KEGG R07379

4. Acyl-CoA:1-alkenylglycerophosphoethanolamine O-acyltransferase (MNXR26371_i), EC 2.3.1.121
   CoA + 1-(alk-1-enyl)-2-acyl-sn-glycero-3-phosphoethanolamine ⇌ acyl-CoA + 1-(alk-1-enyl)-sn-glycero-3-phosphoethanolamine  (intracellular)
   Genes: swp_4060
   KEGG R04413